One subsystem of AGORA2 Lactobacillus acidophilus NCFM, a genome-scale metabolic model of Lactobacillus acidophilus NCFM, version 2.01: 11 reactions and 12 genes.
Reactions are grouped by the subsystem they have in other AGORA2 strains.

1. adenylsuccinate lyase, EC 4.3.2.2
   N6-(1,2-Dicarboxyethyl)-AMP <-> AMP + Fumarate  (cytoplasm)
   Genes: 272621.20.peg.1822

2. adenylosuccinate lyase, EC 4.3.2.2
   (S)-2-[5-Amino-1-(5-phospho-D-ribosyl)imidazole-4-carboxamido]succinate <-> 5-Amino-1-(5-Phospho-D-ribosyl)imidazole-4-carboxamide + Fumarate  (cytoplasm)
   Genes: 272621.20.peg.1822

3. Phosphoribosylaminoimidazolecarboxamide Formyltransferase, EC 2.1.2.3
   10-Formyltetrahydrofolate + 5-Amino-1-(5-Phospho-D-ribosyl)imidazole-4-carboxamide <-> 5-Formamido-1-(5-phospho-D-ribosyl)imidazole-4-carboxamide + 5,6,7,8-Tetrahydrofolate  (cytoplasm)
   Genes: 272621.20.peg.1492

4. IMP Cyclohydrolase, EC 2.1.2.3, 3.5.4.10
   H2O + IMP <-> 5-Formamido-1-(5-phospho-D-ribosyl)imidazole-4-carboxamide  (cytoplasm)
   Genes: 272621.20.peg.1492

5. Glutamine Phosphoribosyldiphosphate Amidotransferase, EC 2.4.2.14
   L-glutamine + H2O + 5-Phospho-alpha-D-ribose 1-diphosphate -> L-glutamate + Diphosphate + 5-Phospho-beta-D-ribosylamine  (cytoplasm)
   Genes: 272621.20.peg.1495

6. phosphoribosylglycinamide synthetase, EC 6.3.4.13
   ATP + Glycine + 5-Phospho-beta-D-ribosylamine -> ADP + N1-(5-Phospho-D-ribosyl)glycinamide + H+ + phosphate  (cytoplasm)
   Genes: 272621.20.peg.1491 or 272621.20.peg.1503

7. phosphoribosylglycinamide formyltransferase, irreversible, EC 2.1.2.2
   10-Formyltetrahydrofolate + N1-(5-Phospho-D-ribosyl)glycinamide -> N2-Formyl-N1-(5-phospho-D-ribosyl)glycinamide + H+ + 5,6,7,8-Tetrahydrofolate  (cytoplasm)
   Genes: 272621.20.peg.1493

8. Phosphoribosylformylglycinamidine Synthase, EC 6.3.5.3
   ATP + N2-Formyl-N1-(5-phospho-D-ribosyl)glycinamide + L-glutamine + H2O -> ADP + 2-(Formamido)-N1-(5-phospho-D-ribosyl)acetamidine + L-glutamate + H+ + phosphate  (cytoplasm)
   Genes: 272621.20.peg.1496

9. phosphoribosylaminoimidazole synthase, EC 6.3.3.1
   ATP + 2-(Formamido)-N1-(5-phospho-D-ribosyl)acetamidine -> ADP + 5-amino-1-(5-phospho-D-ribosyl)imidazole + 2 H+ + phosphate  (cytoplasm)
   Genes: 272621.20.peg.1494

10. Phosphoribosylaminoimidazole carboxylase, EC 4.1.1.21
   5-amino-1-(5-phospho-D-ribosyl)imidazole + ATP + Bicarbonate -> 5-amino-1-(5-phospho-D-ribosyl)imidazole-4-carboxylate + ADP + H+ + phosphate  (cytoplasm)
   Genes: (272621.20.peg.1497 or 272621.20.peg.1501) and 272621.20.peg.1500

11. phosphoribosylaminoimidazolesuccinocarboxamide synthase, EC 6.3.2.6
   5-amino-1-(5-phospho-D-ribosyl)imidazole-4-carboxylate + L-aspartate + ATP -> (S)-2-[5-Amino-1-(5-phospho-D-ribosyl)imidazole-4-carboxamido]succinate + ADP + H+ + phosphate  (cytoplasm)
   Genes: 272621.20.peg.1499

Subsystem: Purine synthesis